Path2Models BMID000000142665: D-Glutamine and D-glutamate metabolism
Organism: Escherichia coli (strain 'clone D i14')
7 reactions and 9 genes.
The model assigns no subsystems; reactions are grouped by the KEGG pathway of their KEGG reaction, so a group may be only a fragment of its pathway. Arrows are two-way because the pipeline did not curate directions.

reaction | equation | compartment | EC | gene rule | PMID
MNXR32746_i: L-Glutamine amidohydrolase | H2O + L-glutamine zwitterion <=> NH4(+) + L-glutamate | intracellular | 1.4.1.13, 1.4.7.1, 3.5.1.2, 3.5.1.38, 4.3.3.6, 6.3.5.4, 6.3.5.5 | i14_0581 or i14_1768 or i14_4412 | -
MNXR33333_i: L-Glutamate:NADP+ oxidoreductase (deaminating) | H2O + NADP(+) + L-glutamate <=> H(+) + NH4(+) + 2-oxoglutarate + NADPH | intracellular | 1.4.1.13, 1.4.1.2, 1.4.1.3, 1.4.1.4 | i14_1981 or i14_3657 or i14_3658 | -
MNXR32818_i: L-glutamate:NAD+ oxidoreductase (deaminating) | H2O + NAD(+) + L-glutamate <=> H(+) + NADH(2-) + NH4(+) + 2-oxoglutarate | intracellular | 1.4.1.2, 1.4.1.3, 1.4.1.4 | i14_1981 or i14_3657 or i14_3658 | -
MNXR6613_i: D-Glutamine amidohydrolase | NH4(+) + D-glutamate <=> D-glutamine + H2O | intracellular | 3.5.1.2, 3.5.1.35, 3.5.1.38 | i14_0581 or i14_1768 | -
MNXR31606_i: glutamate racemase | L-glutamate <=> D-glutamate | intracellular | 5.1.1.3 | i14_4521 | -
MNXR5205_i: UDP-N-acetylmuramoyl-L-alanine:D-glutamate ligase(ADP-forming) | H(+) + ADP + phosphate + UDP-N-acetylmuramoyl-L-alanyl-D-glutamate(4-) <=> UDP-N-acetylmuramoyl-L-alaninate(3-) + ATP + D-glutamate | intracellular | 6.3.2.9 | i14_0097 | -
MNXR55986_i: UDP-N-acetylmuramate:L-alanine ligase (ADP-forming) | H(+) + UDP-N-acetylmuramoyl-L-alaninate(3-) + ADP + phosphate <=> ATP + L-alanine zwitterion + UDP-N-acetyl-alpha-D-muramate | intracellular | 6.3.2.8 | i14_0100 | -

Genes: i14_1981, i14_3657, i14_3658, i14_0581, i14_1768, i14_4412, i14_0100, i14_0097, i14_4521